# C5-Branched dibasic acid metabolism - Acinetobacter sp. ASP199
KEGG pathway acaq00660
Organism: Acinetobacter sp. ASP199 (Prokaryotes > Bacteria > other Gammaproteobacteria > Acinetobacter)
Projected from a reference pathway through KEGG orthologs, so not all of it need apply to this organism.
Only part of this genome's gene assignments is listed here.
Class: Metabolism > Carbohydrate metabolism

## Reactions
- (R)-2-Methylmalate <=> 2-Methylmaleate. (R)-2-Methylmalate <=> 2-Methylmaleate + H2O (R03896, EC 4.2.1.35). Catalysed by 3-isopropylmalate/(R)-2-methylmalate dehydratase small subunit: leuD (IHE35_01860).
- 2-Methylmaleate <=> D-erythro-3-Methylmalate. 2-Methylmaleate + H2O <=> D-erythro-3-Methylmalate (R03898, EC 4.2.1.35). Catalysed by 3-isopropylmalate/(R)-2-methylmalate dehydratase small subunit: leuD.
- D-erythro-3-Methylmalate <=> 2-Oxobutanoate. 2-Oxobutanoate + CO2 + NADH + H+ <=> D-erythro-3-Methylmalate + NAD+ (R00994, EC 1.1.1.85). Catalysed by 3-isopropylmalate dehydrogenase: leuB (IHE35_01870).
- Pyruvate => (S)-2-Acetolactate. (S)-2-Acetolactate + CO2 <=> 2 Pyruvate (R00226, EC 2.2.1.6). Catalysed by acetolactate synthase I/III small subunit: ilvN (IHE35_02380).
- Itaconate <=> Itaconyl-CoA. ATP + Itaconate + CoA <=> ADP + Orthophosphate + Itaconyl-CoA (R02404, EC 6.2.1.5). Catalysed by succinyl-CoA synthetase alpha subunit: sucD (IHE35_03990); succinyl-CoA synthetase beta subunit: sucC (IHE35_03985).
